EMBL GEMs Bacillus atrophaeus SRCM101359: Methionine Metabolism
Organism: Bacillus atrophaeus SRCM101359
15 reactions and 12 genes.
The model file names no subsystems; reactions are grouped by the subsystem or pathway that their identifiers have in BiGG, VMH, KEGG or MetaCyc, so a group may be only a fragment of its pathway.

reaction | equation | compartment | EC | gene rule | PMID
1 2 dihydroxy 3 keto 5 methylthiopentene dioxygenase  2 keto 4 methylthiobutyrate | O2 + 1 2 dihydroxy 3 keto 5 methylthiopentene -> Formate + 2-keto-4-methylthiobutyrate | cytosol | - | WP_088117054.1 | -
Homoserine O trans acetylase | Acetyl-CoA + L-Homoserine <-> CoA + O Acetyl L homoserine | cytosol | 2.3.1.31 | WP_088118021.1 | -
Metb1 | L-Cysteine + O Acetyl L homoserine -> Acetate + L-Cystathionine + H+ | cytosol | 2.5.1.48 | - | -
Cystathionine b-lyase | L-Cystathionine + H2O -> L-Homocysteine + Ammonium + Pyruvate | cytosol | 4.4.1.8 | AAHT65_RS01535 | -
Homocysteine S-methyltransferase | S-Adenosyl-L-methionine + L-Homocysteine -> S-Adenosyl-L-homocysteine + H+ + L-Methionine | cytosol | 2.1.1.10 | WP_088118431.1 | -
S-adenosylhomocysteine nucleosidase | S-Adenosyl-L-homocysteine + H2O -> Adenine + S-Ribosyl-L-homocysteine | cytosol | 3.2.2.9 | WP_088117647.1 | -
S-ribosylhomocysteine cleavage enzyme | S-Ribosyl-L-homocysteine -> 4,5-dihydroxy-2,3-pentanedione + L-Homocysteine | cytosol | 4.4.1.21 | AAHT65_RS00955 | -
4,5-dihydroxy-2,3-pentanedione cyclization (spontaneous) | 4,5-dihydroxy-2,3-pentanedione -> H2O + 4-hydroxy-5-methyl-3(2H)-furanone | cytosol | - | none (spontaneous) | -
Methionine synthase | 5-Methyltetrahydrofolate + L-Homocysteine -> H+ + L-Methionine + 5,6,7,8-Tetrahydrofolate | cytosol | 2.1.1.13 | WP_088117023.1 or WP_088118263.1 | -
Methionine adenosyltransferase | ATP + H2O + L-Methionine -> S-Adenosyl-L-methionine + Phosphate + Diphosphate | cytosol | 2.5.1.6 | metK | -
Cytosine 5 methyltransferase | S-Adenosyl-L-methionine + Cytosine <-> S-Adenosyl-L-homocysteine + H+ + 5-Methylcytosine | cytosol | 2.1.1.37 | - | -
Methionine g lyase | H2O + L-Methionine -> 2-Oxobutanoate + Ammonium + Methanethiol | cytosol | 4.4.1.11 | WP_088117213.1 | -
Homoserine O-succinyltransferase | L-Homoserine + Succinyl-CoA -> CoA + O-Succinyl-L-homoserine | cytosol | 2.3.1.46 | metA | -
O succinylhomoserine lyase  H2S | Hydrogen sulfide + O-Succinyl-L-homoserine -> L-Homocysteine + Succinate | cytosol | 2.5.1.-, 2.5.1.48 | WP_088116947.1 | -
O succinylhomoserine lyase  elimination   reversible | H2O + O-Succinyl-L-homoserine -> 2-Oxobutanoate + H+ + Ammonium + Succinate | cytosol | 4.2.99.9 | WP_088116947.1 | -

Genes: WP_088117647.1, AAHT65_RS01535, WP_088117054.1, WP_088118431.1, WP_088118021.1, metA, metK, WP_088117213.1, WP_088117023.1, WP_088118263.1, AAHT65_RS00955, WP_088116947.1